Tryptophan metabolism in Limosilactobacillus reuteri
Subsystem of Lactobacillus reuteri strain 121 (Tjmoutinho/Lactobacillus), a genome-scale metabolic model of Limosilactobacillus reuteri. It holds 3 reactions and 2 genes.
The model file names no subsystems; reactions are grouped by the subsystem or pathway that their identifiers have in BiGG, VMH, KEGG or MetaCyc, so a group may be only a fragment of its pathway.

1. rxn03366 (rxn03366_c), EC 1.2.1.-
   H2O + NADP + 5-(2'-Formylethyl)-4,6-dihydroxypicolinate ⇌ NADPH + 2 H+ + 5-(2'-Carboxyethyl)-4,6-dihydroxypicolinate  (cytosol)
   Genes: 1598_._276_._peg_._930

2. rxn03365 (rxn03365_c), EC 1.2.1.-
   H2O + NAD + 5-(2'-Formylethyl)-4,6-dihydroxypicolinate ⇌ NADH + 2 H+ + 5-(2'-Carboxyethyl)-4,6-dihydroxypicolinate  (cytosol)
   Genes: 1598_._276_._peg_._930

3. Indole-3-acetamide amidohydrolase (rxn02222_c), EC 3.5.1.4
   H2O + Indole-3-acetamide → NH3 + Indoleacetate  (cytosol)
   Genes: 1598_._276_._peg_._1247